Glyoxylate and dicarboxylate metabolism in Simiduia agarivorans SA1 = DSM 21679
Subsystem of KBase model GCF_000305785.2, a genome-scale metabolic model of Simiduia agarivorans SA1 = DSM 21679. It holds 13 reactions and 16 genes.
The model file names no subsystems; reactions are grouped by the subsystem or pathway that their identifiers have in BiGG, VMH, KEGG or MetaCyc, so a group may be only a fragment of its pathway.

1. (R)-Glycerate:NAD+ oxidoreductase (rxn01280_c0), EC 1.1.1.60
   NAD + Glycerate ⇌ NADH + H+ + Tartronate semialdehyde  (cytosol)
   Genes: M5M_RS01320

2. (R)-Glycerate:NADP+ oxidoreductase (rxn01281_c0), EC 1.1.1.60
   NADP + Glycerate ⇌ NADPH + H+ + Tartronate semialdehyde  (cytosol)
   Genes: M5M_RS01320

3. isocitrate glyoxylate-lyase (succinate-forming) (rxn00336_c0), EC 4.1.3.1
   Isocitrate ⇌ Succinate + Glyoxalate  (cytosol)
   Genes: M5M_RS03175

4. aldehyde dehydrogenase (glyoxylate, NAD) (rxn05734_c0)
   H2O + NAD + Glyoxalate ⇌ NADH + 2 H+ + Oxalate  (cytosol)
   Genes: M5M_RS06470 and M5M_RS11285 and M5M_RS16610 and M5M_RS00880

5. 4-hydroxy-2-oxoglutarate glyoxylate-lyase (pyruvate-forming) (rxn00328_c0), EC 4.1.3.16, 4.1.3.42
   4-Hydroxy-2-oxoglutarate ⇌ Pyruvate + Glyoxalate  (cytosol)
   Genes: M5M_RS19160

6. glycolaldehyde:NAD+ oxidoreductase (rxn00979_c0), EC 1.2.1.21
   H2O + NAD + Glycolaldehyde → NADH + 2 H+ + Glycolate  (cytosol)
   Genes: M5M_RS16670

7. Glycolate:oxygen 2-oxidoreductase (rxn00333_c0), EC 1.1.3.15
   O2 + Glycolate → H2O2 + Glyoxalate  (cytosol)
   Genes: M5M_RS07510

8. (R)-3-Hydroxybutanoyl-CoA:NADP+ oxidoreductase (rxn01453_c0), EC 1.1.1.36
   NADP + (R)-3-Hydroxybutanoyl-CoA ⇌ NADPH + H+ + Acetoacetyl-CoA  (cytosol)
   Genes: M5M_RS14850

9. hydrogen-peroxide:hydrogen-peroxide oxidoreductase (rxn00006_c0), EC 1.11.1.21, 1.11.1.6
   2 H2O2 → 2 H2O + O2  (cytosol)
   Genes: M5M_RS16720 and M5M_RS05230

10. 10-Formyltetrahydrofolate amidohydrolase (rxn00691_c0), EC 3.5.1.10
   H2O + 10-Formyltetrahydrofolate → Formate + H+ + Tetrahydrofolate  (cytosol)
   Genes: M5M_RS04540

11. Formate:NAD+ oxidoreductase (rxn00371_c0), EC 1.17.1.9, 1.2.1.2
   NAD + Formate → NADH + CO2  (cytosol)
   Genes: M5M_RS06690

12. L-Glutamate:ferredoxin oxidoreductase (transaminating) (rxn12822_c0), EC 1.4.7.1
   2 L-Glutamate + 2 Oxidizedferredoxin ⇌ 2-Oxoglutarate + L-Glutamine + 2 H+ + 2 Reducedferredoxin  (cytosol)
   Genes: M5M_RS10765

13. 2-Phosphoglycolate phosphohydrolase (rxn00980_c0), EC 3.1.3.18
   H2O + 2-Phosphoglycolate → Phosphate + Glycolate  (cytosol)
   Genes: M5M_RS15180

Genes: M5M_RS01320, M5M_RS03175, M5M_RS16670, M5M_RS14850, M5M_RS06470, M5M_RS11285, M5M_RS16610, M5M_RS00880, M5M_RS16720, M5M_RS05230, M5M_RS07510, M5M_RS19160, M5M_RS04540, M5M_RS10765, M5M_RS06690, M5M_RS15180